A KEGG organism pathway
Organism: Streptomyces sp. CA-256286 (Prokaryotes > Bacteria > Actinomycetota > Streptomyces)
The steps and any description are KEGG's general ones. This genome's genes are matched to them by orthology.
Only part of this genome's gene assignments is listed here.

## Reactions
4-Fumarylacetoacetate => Fumarate + Acetoacetate. Acetoacetate + Fumarate <=> 4-Fumarylacetoacetate + H2O (R01364, EC 3.7.1.2). Catalysed by fumarylacetoacetase: fahA (JHY03_41930).

This pathway is Styrene degradation - Streptomyces sp. CA-256286.
KEGG pathway stcz00643
Class: Metabolism > Xenobiotics biodegradation and metabolism
